BH (cumbof/muODE): UTP and CTP de novo biosynthesis
Organism: an organism or community that the file does not name
17 reactions and 5 genes.

1. ATP:2'-deoxy-5-hydroxymethylcytidine-5'-diphosphate phosphotransferase (rxn00107_c0), EC 2.7.4.6
   ATP + 2'-Deoxy-5-hydroxymethylcytidine-5'-diphosphate ⇌ ADP + 2'-Deoxy-5-hydroxymethylcytidine-5'-triphosphate  (cytosol)
   Genes: CP136423_1_2560
   KEGG R00139; MetaNetX MNXR106405

2. ATP:UDP phosphotransferase (rxn00117_c0), EC 2.7.4.6
   ATP + UDP ⇌ ADP + UTP  (cytosol)
   Genes: CP136423_1_2560
   KEGG R00156; MetaNetX MNXR101935

3. UTP:ammonia ligase(ADP-forming) (rxn00410_c0), EC 6.3.4.2
   NH3 + ATP + UTP → Phosphate + 2 H+ + ADP + CTP  (cytosol)
   Genes: CP136423_1_1286 or CP136423_1_1854
   KEGG R00571; MetaNetX MNXR96944

4. ATP:CDP phosphotransferase (rxn00409_c0), EC 2.7.4.6
   ATP + CDP ⇌ ADP + CTP  (cytosol)
   Genes: CP136423_1_2560
   KEGG R00570; MetaNetX MNXR101936

5. UTP:L-glutamine amido-ligase (ADP-forming) (rxn00412_c0), EC 6.3.4.2
   H2O + ATP + L-Glutamine + UTP → Phosphate + 2 H+ + ADP + L-Glutamate + CTP  (cytosol)
   Genes: CP136423_1_1286 or CP136423_1_1854
   KEGG R00573; MetaNetX MNXR96945

6. ATP:UMP phosphotransferase (rxn00119_c0), EC 2.7.4.22, 2.7.4.14
   H+ + ATP + UMP ⇌ ADP + UDP  (cytosol)
   Genes: CP136423_1_1701 or CP136423_1_2320
   KEGG R00158; MetaNetX MNXR105118

7. ATP:GDP phosphotransferase (rxn00237_c0), EC 2.7.4.6
   ATP + GDP ⇌ ADP + GTP  (cytosol)
   Genes: CP136423_1_2560
   KEGG R00330; MetaNetX MNXR96119

8. ATP:nucleoside-diphosphate phosphotransferase (rxn00238_c0), EC 2.7.4.6
   ATP + NDP ⇌ ADP + NTP  (cytosol)
   Genes: CP136423_1_2560
   KEGG R00331; MetaNetX MNXR106478

9. ATP:CMP phosphotransferase (rxn00364_c0), EC 2.7.4.22, 2.7.4.14
   H+ + ATP + CMP → ADP + CDP  (cytosol)
   Genes: CP136423_1_1701 or CP136423_1_2320
   KEGG R00512; MetaNetX MNXR97047

10. ATP:IDP phosphotransferase (rxn00515_c0), EC 2.7.4.6
   ATP + IDP ⇌ ADP + ITP  (cytosol)
   Genes: CP136423_1_2560
   KEGG R00722; MetaNetX MNXR101941

11. ATP:dADP phosphotransferase (rxn00839_c0), EC 2.7.4.6
   ATP + dADP ⇌ ADP + dATP  (cytosol)
   Genes: CP136423_1_2560
   KEGG R01137; MetaNetX MNXR101940

12. ATP:dCMP phosphotransferase (rxn01219_c0), EC 2.7.4.22, 2.7.4.14
   H+ + ATP + dCMP ⇌ ADP + dCDP  (cytosol)
   Genes: CP136423_1_1701 or CP136423_1_2320
   KEGG R01665; MetaNetX MNXR97053

13. ATP:dCDP phosphotransferase (rxn01673_c0), EC 2.7.4.6
   ATP + dCDP ⇌ ADP + dCTP  (cytosol)
   Genes: CP136423_1_2560
   KEGG R02326; MetaNetX MNXR101939

14. ATP:dGDP phosphotransferase (rxn01353_c0), EC 2.7.4.6
   ATP + dGDP ⇌ ADP + dGTP  (cytosol)
   Genes: CP136423_1_2560
   KEGG R01857; MetaNetX MNXR96118

15. ATP:dTDP phosphotransferase (rxn01512_c0), EC 2.7.4.6
   ATP + dTDP ⇌ ADP + TTP  (cytosol)
   Genes: CP136423_1_2560
   KEGG R02093; MetaNetX MNXR101937

16. ATP:dUDP phosphotransferase (rxn01678_c0), EC 2.7.4.6
   ATP + dUDP ⇌ ADP + dUTP  (cytosol)
   Genes: CP136423_1_2560
   KEGG R02331; MetaNetX MNXR101938

17. ATP:dIDP phosphotransferase (rxn02517_c0), EC 2.7.4.6
   ATP + dIDP ⇌ ADP + dITP  (cytosol)
   Genes: CP136423_1_2560
   KEGG R03530; MetaNetX MNXR101934

Genes: CP136423_1_2560, CP136423_1_1701, CP136423_1_2320, CP136423_1_1286, CP136423_1_1854